One subsystem of Oscillatoria-nigro-viridis (paromita98/RECONSTRUCTION-OF-GENOME-SCALE-METABOLIC-MODEL), a genome-scale metabolic model of an organism or community that the file does not name: 12 reactions and 3 genes.

- 2-Oxoglutarate + L-Tryptophan <=> L-Glutamate + Indolepyruvate in the cytosol. L-Tryptophan:2-oxoglutarate aminotransferase (EC 2.6.1.1, 2.6.1.57, 2.6.1.27), encoded by NC_019729_1_1965536_1966696.
- 2-Oxoglutarate + 5-Hydroxy-L-tryptophan <=> L-Glutamate + 5-Hydroxyindolepyruvate in the cytosol. 5-Hydroxy-L-tryptophan:2-oxoglutarate aminotransferase (EC 2.6.1.1, 2.6.1.57, 2.6.1.27), encoded by NC_019729_1_1965536_1966696.
- NAD + PLCT <=> H+ + NADH + Phenylpyruvate in the cytosol. Phenyllactate:NAD+ oxidoreductase (EC 1.1.1.110, 1.1.1.222), encoded by NC_019729_1_92800_93660.
- NADP + PLCT <=> H+ + NADPH + Phenylpyruvate in the cytosol. Phenyllactate:NADP+ oxidoreductase (EC 1.1.1.110, 1.1.1.222), encoded by NC_019729_1_92800_93660.
- ATP + CoA + 4-Coumarate => PPi + H+ + AMP + 4-Coumaroyl-CoA in the cytosol. 4-Coumarate:CoA ligase (AMP-forming) (EC 6.2.1.12), encoded by NC_019729_1_6432846_6430240.
- ATP + CoA + Caffeate => PPi + H+ + AMP + Caffeoyl-CoA in the cytosol. Caffeate:CoA ligase (AMP-forming) (EC 6.2.1.12), encoded by NC_019729_1_6432846_6430240.
- ATP + CoA + Ferulate => PPi + H+ + AMP + Feruloyl-CoA in the cytosol. Ferulate:CoA ligase (AMP-forming) (EC 6.2.1.12), encoded by NC_019729_1_6432846_6430240.
- ATP + CoA + Sinapate => PPi + H+ + AMP + Sinapoyl-CoA in the cytosol. Sinapate:CoA ligase (AMP-forming) (EC 6.2.1.12), encoded by NC_019729_1_6432846_6430240.
- ATP + CoA + (E)-Cinnamate => PPi + H+ + AMP + Cinnamoyl-CoA in the cytosol. trans-Cinnamate:CoA ligase (AMP-forming) (EC 6.2.1.12), encoded by NC_019729_1_6432846_6430240.
- NAD + HPL <=> H+ + NADH + p-hydroxyphenylpyruvate in the cytosol. 4-hydroxyphenyllactate:NAD+ oxidoreductase (EC 1.1.1.110, 1.1.1.222), encoded by NC_019729_1_92800_93660.
- NADP + HPL <=> H+ + NADPH + p-hydroxyphenylpyruvate in the cytosol. 4-Hydroxyphenyllactate:NADP+ oxidoreductase (EC 1.1.1.110, 1.1.1.222), encoded by NC_019729_1_92800_93660.
- ATP + CoA + 5-Hydroxyferulate => PPi + AMP + 5-Hydroxyferuloyl-CoA in the cytosol. 4-coumarate:CoA ligase (AMP-forming) (EC 6.2.1.12), encoded by NC_019729_1_6432846_6430240.

Genes: NC_019729_1_1965536_1966696, NC_019729_1_92800_93660, NC_019729_1_6432846_6430240

Subsystem: rosmarinic acid biosynthesis I